One subsystem of 717960.3 (emmamglass/PATHGENN), a genome-scale metabolic model of Faecalitalea cylindroides T2-87: 3 reactions and 3 genes.
The model file names no subsystems; reactions are grouped by the subsystem or pathway that their identifiers have in BiGG, VMH, KEGG or MetaCyc, so a group may be only a fragment of its pathway.
Gene identifiers with a prefix, such as erb:A4V01_19435, appear to be sequence matches in KEGG and can belong to other species.

1. Ribulose Phosphate 3 Epimerase, EC 5.-.-.-, 5.1.3.1, 5.1.3.22
   L-ribulose-5-phosphate <=> L-Xylulose 5-phosphate  (cytosol)
   Genes: erb:A4V01_19435

2. D-xylose:NADP+ 1-oxidoreductase, EC 1.1.1.179
   beta-D-Xylose + NADP <=> D-Xylonolactone + NADPH + H+  (cytosol)
   Genes: ppy:PPE_00921

3. 2,5-dioxopentanoate:NADP+ 5-oxidoreductase, EC 1.2.1.26, 1.2.1.3
   2,5-Dioxopentanoate + H2O + NADP <=> NADPH + 2-Oxoglutarate + 2 H+  (cytosol)
   Genes: euc:EC1_04020

Genes: erb:A4V01_19435, ppy:PPE_00921, euc:EC1_04020

Subsystem: Pentose and glucuronate interconversions